A KEGG organism pathway
Organism: Macrococcus sp. IME1552 (Prokaryotes > Bacteria > Bacilli > Macrococcus)
Projected from a reference pathway through KEGG orthologs, so not all of it need apply to this organism.

[Reactions]
- Hydrogen sulfide => L-Cysteine. O-Acetyl-L-serine + Hydrogen sulfide <=> L-Cysteine + Acetate (R00897, EC 2.5.1.47). Catalysed by cysteine synthase: BHM04_11145.

The pathway described above: Sulfur cycle - Macrococcus sp. IME1552
KEGG pathway macr01320
Class: Pathway map

[Modules complete in this genome]
- Cysteine biosynthesis, serine => cysteine (M00021)
